Primary bile acid biosynthesis in Lactobacillus amylolyticus
Subsystem of Lactobacillus amylolyticus strain L6 (Tjmoutinho/Lactobacillus), a genome-scale metabolic model of Lactobacillus amylolyticus. It holds 4 reactions and 1 gene.
The model file names no subsystems; reactions are grouped by the subsystem or pathway that their identifiers have in BiGG, VMH, KEGG or MetaCyc, so a group may be only a fragment of its pathway.

1. chenodeoxycholoyltaurine amidohydrolase, EC 3.5.1.24, 3.5.1.74
   H2O + Taurochenodeoxycholate ⇌ Taurine + Chenodiol  (cytosol)
   Genes: 83683_._3_._peg_._1097

2. Taurocholate amidohydrolase, EC 3.5.1.24
   H2O + Taurocholate ⇌ Taurine + Cholate  (cytosol)
   Genes: 83683_._3_._peg_._1097

3. Glycocholate amidohydrolase, EC 3.5.1.24
   H2O + Glycocholate ⇌ Glycine + Cholate  (cytosol)
   Genes: 83683_._3_._peg_._1097

4. Glycochenodeoxycholate amidohydrolase, EC 3.5.1.24
   H2O + Glycochenodeoxycholate ⇌ Glycine + Chenodiol  (cytosol)
   Genes: 83683_._3_._peg_._1097